One subsystem of 2775506928_genes (wtscott31/megasphaera-mjr8396c-gem), a genome-scale metabolic model of an organism or community that the file does not name: 23 reactions and 16 genes.

- NAD + L-Malate -> CO2 + Pyruvate + NADH in the cytosol. (S)-malate:NAD+ oxidoreductase (decarboxylating) (EC 1.1.1.38), encoded by 2776382779 or 2776383029.
- H2O + Pyruvate + ATP -> Phosphate + 3 H+ + AMP + Phosphoenolpyruvate in the cytosol. ATP:pyruvate,water phosphotransferase (EC 2.7.9.2), encoded by 2776382323.
- ATP + Oxaloacetate <-> CO2 + ADP + Phosphoenolpyruvate in the cytosol. ATP:oxaloacetate carboxy-lyase (transphosphorylating;phosphoenolpyruvate-forming) (EC 4.1.1.49), no gene assigned.
- 2-Phospho-D-glycerate <-> H2O + Phosphoenolpyruvate in the cytosol. 2-phospho-D-glycerate hydro-lyase (phosphoenolpyruvate-forming) (EC 4.2.1.11), encoded by 2776381439.
- NADP + L-Malate -> CO2 + Pyruvate + NADPH in the cytosol. (S)-Malate:NADP+ oxidoreductase(oxaloacetate-decarboxylating) (EC 1.1.1.40), encoded by 2776383029.
- NAD + L-Malate <-> H+ + NADH + Oxaloacetate in the cytosol. (S)-malate:NAD+ oxidoreductase (EC 1.1.1.37), no gene assigned.
- H+ + Oxaloacetate -> CO2 + Pyruvate in the cytosol. oxaloacetate carboxy-lyase (pyruvate-forming) (EC 1.1.1.38), encoded by 2776381754 or 2776382270 or 2776382307 or 2776382779 or 2776383029.
- H2O + D-fructose-1,6-bisphosphate -> Phosphate + D-fructose-6-phosphate in the cytosol. D-Fructose-1,6-bisphosphate 1-phosphohydrolase (EC 3.1.3.11), encoded by 2776382000 or 2776383331.
- D-glucose-6-phosphate <-> D-fructose-6-phosphate in the cytosol. D-glucose-6-phosphate aldose-ketose-isomerase (EC 5.3.1.9), encoded by 2776382056.
- beta-D-Glucose 6-phosphate <-> D-fructose-6-phosphate in the cytosol. beta-D-Glucose 6-phosphate ketol-isomerase (EC 5.3.1.9), encoded by 2776382056.
- D-fructose-1,6-bisphosphate <-> Glyceraldehyde3-phosphate + Glycerone-phosphate in the cytosol. D-fructose-1,6-bisphosphate D-glyceraldehyde-3-phosphate-lyase (glycerone-phosphate-forming) (EC 4.1.2.13), encoded by 2776382241 or 2776382629.
- Glyceraldehyde3-phosphate <-> Glycerone-phosphate in the cytosol. D-glyceraldehyde-3-phosphate aldose-ketose-isomerase (EC 5.3.1.1), encoded by 2776381350.
- Sedoheptulose 1,7-bisphosphate <-> Glycerone-phosphate + D-Erythrose4-phosphate in the cytosol. Sedoheptulose 1,7-bisphosphate D-glyceraldehyde-3-phosphate-lyase (EC 4.1.2.13), encoded by 2776382241 or 2776382629.
- D-fructose-1-phosphate <-> Glycerone-phosphate + D-Glyceraldehyde in the cytosol. D-Fructose 1-phosphate D-glyceraldehyde-3-phosphate-lyase (EC 4.1.2.13), encoded by 2776382241 or 2776382629.
- 1,6-di-O-phosphonato-beta-D-fructofuranose <-> Glyceraldehyde3-phosphate + Glycerone-phosphate in the cytosol. beta-D-fructose-1,6-bisphosphate D-glyceraldehyde-3-phosphate-lyase (glycerone-phosphate-forming) (EC 4.1.2.13), encoded by 2776382241 or 2776382629.
- Phosphate + NAD + Glyceraldehyde3-phosphate <-> H+ + NADH + 1,3-Bisphospho-D-glycerate in the cytosol. D-Glyceraldehyde-3-phosphate:NAD+ oxidoreductase(phosphorylating) (EC 1.2.1.12), encoded by 2776381346.
- ATP + 3-Phosphoglycerate <-> ADP + 1,3-Bisphospho-D-glycerate in the cytosol. ATP:3-phospho-D-glycerate 1-phosphotransferase (EC 2.7.2.3), encoded by 2776381349.
- 2-Phospho-D-glycerate <-> 3-Phosphoglycerate in the cytosol. 2-Phospho-D-glycerate 2,3-phosphomutase (EC 5.4.2.12), encoded by 2776381347.
- D-glucose-6-phosphate <-> beta-D-Glucose 6-phosphate in the cytosol. alpha-D-Glucose 6-phosphate ketol-isomerase (EC 5.3.1.9), encoded by 2776382056.
- 3-Phospho-D-erythronate <-> H2O + Phosphoenol-4-deoxy-3-tetrulosonate in the cytosol. 3-Phospho-D-erythronate hydro-lyase (EC 4.2.1.11), encoded by 2776381439.
- 6-O-phosphonato-alpha-D-glucopyranose <-> 6-O-phosphonato-beta-D-fructofuranose in the cytosol. alpha-D-Glucose 6-phosphate ketol-isomerase (EC 5.3.1.9), encoded by 2776382056.
- H2O + 1,6-di-O-phosphonato-beta-D-fructofuranose -> Phosphate + 6-O-phosphonato-beta-D-fructofuranose in the cytosol. beta-D-Fructose 1,6-bisphosphate 1-phosphohydrolase (EC 3.1.3.11), encoded by 2776382000 or 2776383331.
- H2O + 1,6-di-O-phosphonato-beta-D-fructofuranose -> Phosphate + D-fructose-6-phosphate in the cytosol. Fructose-bisphosphatase (EC 3.1.3.11), encoded by 2776382000 or 2776383331.

Genes: 2776382323, 2776382779, 2776383029, 2776381754, 2776382270, 2776382307, 2776381439, 2776382000, 2776383331, 2776382056, 2776381350, 2776381346, 2776382241, 2776382629, 2776381349, 2776381347

Subsystem: gluconeogenesis I